Path2Models BMID000000140400: Tetracycline biosynthesis
Organism: Eubacterium limosum (strain KIST612)
1 reaction and 4 genes.
The model assigns no subsystems; reactions are grouped by the KEGG pathway of their KEGG reaction, so a group may be only a fragment of its pathway. Arrows are two-way because the pipeline did not curate directions.

reaction | equation | compartment | EC | gene rule | PMID
Acetyl-CoA:carbon-dioxide ligase (ADP-forming) | H(+) + malonyl-CoA(5-) + ADP + phosphate <=> acetyl-CoA(4-) + ATP + bicarbonate | intracellular | 6.4.1.2 | ELI_1605 or ELI_1606 or ELI_1607 or ELI_1608 | -

Genes: ELI_1605, ELI_1606, ELI_1607, ELI_1608